Pathway: Metabolic pathways - Cupriavidus pinatubonensis JMP134 (part 10 of 10)
KEGG pathway reu01100
Organism: Cupriavidus pinatubonensis JMP134 (Prokaryotes > Bacteria > Betaproteobacteria > Cupriavidus)
Genes are placed on KEGG's reference pathway by orthology. The organism may not use every step.

Further reactions
  UDP-N-acetylmuramoyl-L-alanyl-gamma-D-glutamyl-L-lysine <=> UDPMurNAc(oyl-L-Ala-D-gamma-Glu-L-Lys-D-Ala-D-Ala). ATP + UDP-N-acetylmuramoyl-L-alanyl-gamma-D-glutamyl-L-lysine + D-Alanyl-D-alanine <=> ADP + Orthophosphate + UDPMurNAc(oyl-L-Ala-D-gamma-Glu-L-Lys-D-Ala-D-Ala) (R04573, EC 6.3.2.10). Catalysed by UDP-N-acetylmuramoyl-tripeptide--D-alanyl-D-alanine ligase: Reut_A2983.
  UDPMurNAc(oyl-L-Ala-D-gamma-Glu-L-Lys-D-Ala-D-Ala) <=> MurAc(oyl-L-Ala-D-gamma-Glu-L-Lys-D-Ala-D-Ala)-diphospho-undecaprenol. UDPMurNAc(oyl-L-Ala-D-gamma-Glu-L-Lys-D-Ala-D-Ala) + di-trans,poly-cis-Undecaprenyl phosphate <=> UMP + MurAc(oyl-L-Ala-D-gamma-Glu-L-Lys-D-Ala-D-Ala)-diphospho-undecaprenol (R05629, EC 2.7.8.13). Catalysed by phospho-N-acetylmuramoyl-pentapeptide-transferase: Reut_A2982.
  MurAc(oyl-L-Ala-D-gamma-Glu-L-Lys-D-Ala-D-Ala)-diphospho-undecaprenol <=> Undecaprenyl-diphospho-N-acetylmuramoyl-(N-acetylglucosamine)-L-alanyl-gamma-D-glutamyl-L-lysyl-D-alanyl-D-alanine. MurAc(oyl-L-Ala-D-gamma-Glu-L-Lys-D-Ala-D-Ala)-diphospho-undecaprenol + UDP-N-acetyl-alpha-D-glucosamine <=> Undecaprenyl-diphospho-N-acetylmuramoyl-(N-acetylglucosamine)-L-alanyl-gamma-D-glutamyl-L-lysyl-D-alanyl-D-alanine + UDP (R05662, EC 2.4.1.227). Catalysed by UDP-N-acetylglucosamine--N-acetylmuramyl-(pentapeptide) pyrophosphoryl-undecaprenol N-acetylglucosamine transferase: Reut_A2979.
  XTP <=> Xanthosine 5'-phosphate. XTP + H2O <=> Xanthosine 5'-phosphate + Diphosphate (R02720, EC 3.6.1.66). Catalysed by XTP/dITP diphosphohydrolase: Reut_A2478.
  5-Hydroxyindoleacetaldehyde <=> Serotonin. Serotonin + H2O + Oxygen <=> 5-Hydroxyindoleacetaldehyde + Ammonia + Hydrogen peroxide (R02908, EC 1.4.3.4). Catalysed by monoamine oxidase: Reut_C6401.
  Pantetheine <=> Pantetheine 4'-phosphate. ATP + Pantetheine <=> ADP + Pantetheine 4'-phosphate (R02971, EC 2.7.1.33). Catalysed by type III pantothenate kinase: Reut_A0103.
  UDP-N-acetylmuramoyl-L-alanine <=> UDP-N-acetylmuramate. ATP + UDP-N-acetylmuramate + L-Alanine <=> ADP + Orthophosphate + UDP-N-acetylmuramoyl-L-alanine (R03193, EC 6.3.2.8). Catalysed by UDP-N-acetylmuramate--alanine ligase: Reut_A2978.
  4-Trimethylammoniobutanal <=> 4-Trimethylammoniobutanoate. 4-Trimethylammoniobutanal + NAD+ + H2O <=> 4-Trimethylammoniobutanoate + NADH + H+ (R03283, EC 1.2.1.3). Catalysed by aldehyde dehydrogenase (NAD+): Reut_A1826, Reut_A1842, Reut_A1903, Reut_A1905, Reut_A2614, Reut_B3858, Reut_B4159, Reut_B4750, Reut_B5279, Reut_C6374.
  3-Hydroxyphenylacetate <=> 3,4-Dihydroxyphenylacetate. 3-Hydroxyphenylacetate + Oxygen + NADH + H+ <=> 3,4-Dihydroxyphenylacetate + NAD+ + H2O (R03299, EC 1.14.14.9). Catalysed by 4-hydroxyphenylacetate 3-monooxygenase: Reut_C6314; flavin reductase (NADH): Reut_B5770.
  2-Carboxy-2,5-dihydro-5-oxofuran-2-acetate <=> 3-Carboxy-cis,cis-muconate (R03307, EC 5.5.1.2). Catalysed by 3-carboxy-cis,cis-muconate cycloisomerase: Reut_B5023.
  3-Carboxy-cis,cis-muconate <=> 3,4-Dihydroxybenzoate. 3,4-Dihydroxybenzoate + Oxygen <=> 3-Carboxy-cis,cis-muconate (R01631, EC 1.13.11.3). Catalysed by protocatechuate 3,4-dioxygenase, alpha subunit: Reut_B5024; protocatechuate 3,4-dioxygenase, beta subunit: Reut_B5025.
  (R)-3-(4-Hydroxyphenyl)lactate <=> 3-(4-Hydroxyphenyl)pyruvate. (R)-3-(4-Hydroxyphenyl)lactate + NAD+ <=> 3-(4-Hydroxyphenyl)pyruvate + NADH + H+ (R03337, EC 1.1.1.237). Catalysed by hydroxycarboxylate dehydrogenase B: Reut_A1498.
  (R)-3-(4-Hydroxyphenyl)lactate <=> 3-(4-Hydroxyphenyl)pyruvate. (R)-3-(4-Hydroxyphenyl)lactate + NADP+ <=> 3-(4-Hydroxyphenyl)pyruvate + NADPH + H+ (R03339, EC 1.1.1.237). Catalysed by hydroxycarboxylate dehydrogenase B: Reut_A1498.
  3-(2,3-Dihydroxyphenyl)propanoate <=> 2-Hydroxy-6-oxonona-2,4-diene-1,9-dioate. 3-(2,3-Dihydroxyphenyl)propanoate + Oxygen <=> 2-Hydroxy-6-oxonona-2,4-diene-1,9-dioate (R04376, EC 1.13.11.16). Catalysed by 2,3-dihydroxyphenylpropionate 1,2-dioxygenase: Reut_A0271.
  2-Carboxy-2,5-dihydro-5-oxofuran-2-acetate <=> 2-Oxo-2,3-dihydrofuran-5-acetate. 2-Carboxy-2,5-dihydro-5-oxofuran-2-acetate <=> 2-Oxo-2,3-dihydrofuran-5-acetate + CO2 (R03470, EC 4.1.1.44). Catalysed by 4-carboxymuconolactone decarboxylase: Reut_A0521, Reut_B5696; 3-oxoadipate enol-lactonase / 4-carboxymuconolactone decarboxylase: Reut_B5022.
  3'-AMP <=> Adenosine. 3'-AMP + H2O <=> Adenosine + Orthophosphate (R01562, EC 3.1.3.6). Catalysed by 5'/3'-nucleotidase: Reut_A2098.
  3'-UMP <=> Uridine. 3'-UMP + H2O <=> Uridine + Orthophosphate (R01877, EC 3.1.3.6). Catalysed by 5'/3'-nucleotidase: Reut_A2098.
  Carbamate <=> Carbamoyl phosphate. ATP + Carbamate <=> ADP + Carbamoyl phosphate (R01395, EC 6.3.5.5). Catalysed by carbamoyl-phosphate synthase large subunit: Reut_A2175, Reut_A2484; carbamoyl-phosphate synthase small subunit: Reut_A2177.
  Hydrogen selenide <=> Selenophosphoric acid. ATP + Hydrogen selenide + H2O <=> AMP + Selenophosphoric acid + Orthophosphate (R03595, EC 2.7.9.3). Catalysed by selenide, water dikinase: Reut_A0300.
  Glutaminyl-tRNA <=> L-Glutamine. ATP + L-Glutamine + tRNA(Gln) <=> AMP + Diphosphate + Glutaminyl-tRNA (R03652, EC 6.1.1.18). Catalysed by glutaminyl-tRNA synthetase: Reut_A0833.
  Aminoacetone <=> Methylglyoxal. Aminoacetone + H2O + Oxygen <=> Methylglyoxal + Ammonia + Hydrogen peroxide (R02529, EC 1.4.3.4). Catalysed by monoamine oxidase: Reut_C6401.
  Phylloquinone <=> Phylloquinol. Phylloquinone + NADH + H+ <=> Phylloquinol + NAD+ (R03816, EC 1.6.5.2). Catalysed by NAD(P)H dehydrogenase (quinone): Reut_C6287; NAD(P)H dehydrogenase (quinone): Reut_A1249, Reut_A2904, Reut_B4867, Reut_C5986.
  Glutaminyl-tRNA <=> L-Glutamyl-tRNA(Gln). Glutaminyl-tRNA + L-Glutamate + Orthophosphate + ADP <=> L-Glutamyl-tRNA(Gln) + L-Glutamine + ATP + H2O (R03905, EC 6.3.5.7). Catalysed by aspartyl-tRNA(Asn)/glutamyl-tRNA(Gln) amidotransferase subunit A: Reut_A0074, Reut_A1388, Reut_B4545, Reut_C5981, Reut_C6340; aspartyl-tRNA(Asn)/glutamyl-tRNA(Gln) amidotransferase subunit B: Reut_A0071; aspartyl-tRNA(Asn)/glutamyl-tRNA(Gln) amidotransferase subunit C: Reut_A0075.
  3'-CMP <=> Cytidine. 3'-CMP + H2O <=> Cytidine + Orthophosphate (R02370, EC 3.1.3.6). Catalysed by 5'/3'-nucleotidase: Reut_A2098.
  Chloranil <=> Tetrachlorohydroquinone. Tetrachlorohydroquinone + NAD+ <=> Chloranil + NADH + H+ (R11585, EC 1.1.1.404). Catalysed by tetrachlorobenzoquinone reductase: Reut_B3579, Reut_B4797, Reut_B5777.
  3-Hydroxyisovaleryl-CoA <=> 3-Methylcrotonyl-CoA. 3-Hydroxyisovaleryl-CoA <=> 3-Methylcrotonyl-CoA + H2O (R04137, EC 4.2.1.17). Catalysed by enoyl-CoA hydratase: Reut_A3010.
  2-Aminoethylphosphonate <=> Phosphonoacetaldehyde. 2-Aminoethylphosphonate + Pyruvate <=> Phosphonoacetaldehyde + L-Alanine (R04152, EC 2.6.1.37). Catalysed by 2-aminoethylphosphonate-pyruvate transaminase: Reut_B3718, Reut_B5871.
  (2S,3S)-3-Hydroxy-2-methylbutanoyl-CoA <=> 2-Methylbut-2-enoyl-CoA. (2S,3S)-3-Hydroxy-2-methylbutanoyl-CoA <=> 2-Methylbut-2-enoyl-CoA + H2O (R04204, EC 4.2.1.17). Catalysed by enoyl-CoA hydratase: Reut_A3010.
  2-Methylbut-2-enoyl-CoA <=> (S)-2-Methylbutanoyl-CoA. (S)-2-Methylbutanoyl-CoA + Acceptor <=> 2-Methylbut-2-enoyl-CoA + Reduced acceptor (R03172, EC 1.3.8.1, 1.3.8.5, 1.3.8.7). Catalysed by butyryl-CoA dehydrogenase: Reut_A0140; acyl-CoA dehydrogenase: Reut_A1002, Reut_B3515, Reut_B3542, Reut_B3556, Reut_B4154, Reut_B4519, Reut_B4562, Reut_B4628, Reut_B5206, Reut_B5285, Reut_B5288, Reut_B5361, Reut_C6297, Reut_C6366; short-chain 2-methylacyl-CoA dehydrogenase: Reut_C6425.
  2-Pyrone-4,6-dicarboxylate <=> (1E)-4-Oxobut-1-ene-1,2,4-tricarboxylate. 2-Pyrone-4,6-dicarboxylate + H2O <=> (1E)-4-Oxobut-1-ene-1,2,4-tricarboxylate (R04277, EC 3.1.1.57). Catalysed by 2-pyrone-4,6-dicarboxylate lactonase: Reut_C5930.
  O-1-Alk-1-enyl-2-acyl-sn-glycero-3-phosphoethanolamine <=> 1-Alkenyl-2-acylglycerol. O-1-Alk-1-enyl-2-acyl-sn-glycero-3-phosphoethanolamine + H2O <=> 1-Alkenyl-2-acylglycerol + Ethanolamine phosphate (R07381, EC 3.1.4.3). Catalysed by phospholipase C: Reut_B4287.
  O-1-Alk-1-enyl-2-acyl-sn-glycero-3-phosphoethanolamine <=> 2-Acyl-1-(1-alkenyl)-sn-glycero-3-phosphate. O-1-Alk-1-enyl-2-acyl-sn-glycero-3-phosphoethanolamine + H2O <=> 2-Acyl-1-(1-alkenyl)-sn-glycero-3-phosphate + Ethanolamine (R07385, EC 3.1.4.4). Catalysed by phospholipase D1/2: Reut_A3205.
  4-Carboxy-4-hydroxy-2-oxoadipate <=> (1E)-4-Oxobut-1-ene-1,2,4-tricarboxylate. 4-Carboxy-4-hydroxy-2-oxoadipate <=> (1E)-4-Oxobut-1-ene-1,2,4-tricarboxylate + H2O (R04478, EC 4.2.1.83). Catalysed by 4-oxalmesaconate hydratase: Reut_B4794.
  3-(3-Hydroxyphenyl)propanoic acid <=> 3-(2,3-Dihydroxyphenyl)propanoate. 3-(3-Hydroxyphenyl)propanoic acid + Oxygen + NADH + H+ <=> 3-(2,3-Dihydroxyphenyl)propanoate + H2O + NAD+ (R06786, EC 1.14.13.127). Catalysed by 3-(3-hydroxy-phenyl)propionate hydroxylase: Reut_A0270, Reut_B4218, Reut_B5321, Reut_B5808.
  Phenylpropanoate <=> cis-3-(Carboxy-ethyl)-3,5-cyclo-hexadiene-1,2-diol. Phenylpropanoate + Oxygen + NADH + H+ <=> cis-3-(Carboxy-ethyl)-3,5-cyclo-hexadiene-1,2-diol + NAD+ (R06782, EC 1.14.12.19). Catalysed by 3-phenylpropionate/trans-cinnamate dioxygenase ferredoxin reductase component: Reut_A1474, Reut_B3777, Reut_B4722, Reut_C6322; 3-phenylpropionate/trans-cinnamate dioxygenase ferredoxin component: Reut_B3778.
  5-Hydroxyindoleacetaldehyde <=> 5-Hydroxyindoleacetate. 5-Hydroxyindoleacetaldehyde + NAD+ + H2O <=> 5-Hydroxyindoleacetate + H+ + NADH (R04903, EC 1.2.1.3). Catalysed by aldehyde dehydrogenase (NAD+): Reut_A1826, Reut_A1842, Reut_A1903, Reut_A1905, Reut_A2614, Reut_B3858, Reut_B4159, Reut_B4750, Reut_B5279, Reut_C6374.
  5-Hydroxykynurenamine <=> 4,6-Dihydroxyquinoline. 5-Hydroxykynurenamine + H2O + Oxygen <=> 4,6-Dihydroxyquinoline + Ammonia + Hydrogen peroxide + H2O (R04908, EC 1.4.3.4). Catalysed by monoamine oxidase: Reut_C6401.
  L-Selenocystathionine <=> Selenohomocysteine. L-Selenocystathionine + H2O <=> Selenohomocysteine + Ammonia + Pyruvate (R04941, EC 4.4.1.13). Catalysed by cysteine-S-conjugate beta-lyase: Reut_A1355, Reut_B3581.
  Selenohomocysteine <=> L-Selenomethionine. Selenohomocysteine + 5-Methyltetrahydropteroyltri-L-glutamate <=> L-Selenomethionine + Tetrahydropteroyltri-L-glutamate (R09365, EC 2.1.1.13, 2.1.1.14). Catalysed by 5-methyltetrahydrofolate--homocysteine methyltransferase: Reut_A0118, Reut_A0119; 5-methyltetrahydropteroyltriglutamate--homocysteine methyltransferase: Reut_B4245.
  L-Selenomethionine <=> Selenomethionyl-tRNA(Met). ATP + L-Selenomethionine + tRNA(Met) <=> AMP + Diphosphate + Selenomethionyl-tRNA(Met) (R04773, EC 6.1.1.10). Catalysed by methionyl-tRNA synthetase: Reut_A0674.
  Guanosine 3'-phosphate <=> Guanosine. Guanosine 3'-phosphate + H2O <=> Guanosine + Orthophosphate (R02148, EC 3.1.3.6). Catalysed by 5'/3'-nucleotidase: Reut_A2098.
  Ethanol <=> Acetaldehyde. Ethanol + 2 Ferricytochrome c <=> 2 Ferrocytochrome c + Acetaldehyde + 2 H+ (R05198, EC 1.1.2.8). Catalysed by alcohol dehydrogenase (cytochrome c): Reut_A1784.
  trans-3-Chloroacrylic acid <=> trans-3-Chloroallyl aldehyde. trans-3-Chloroallyl aldehyde + H2O <=> trans-3-Chloroacrylic acid + 2 H+ (R05237, EC 1.2.1.3). Catalysed by aldehyde dehydrogenase (NAD+): Reut_A1826, Reut_A1842, Reut_A1903, Reut_A1905, Reut_A2614, Reut_B3858, Reut_B4159, Reut_B4750, Reut_B5279, Reut_C6374.
  trans-3-Chloroallyl aldehyde <=> trans-3-Chloro-2-propene-1-ol. trans-3-Chloro-2-propene-1-ol + NAD+ <=> trans-3-Chloroallyl aldehyde + NADH + H+ (R05233, EC 1.1.1.1). Catalysed by S-(hydroxymethyl)glutathione dehydrogenase / alcohol dehydrogenase: Reut_B4000, Reut_B4833, Reut_B5201; alcohol dehydrogenase, propanol-preferring: Reut_B3677, Reut_B4710, Reut_C6082.
  cis-3-Chloroacrylic acid <=> cis-3-Chloroallyl aldehyde. cis-3-Chloroallyl aldehyde + H2O <=> cis-3-Chloroacrylic acid + 2 H+ (R05238, EC 1.2.1.3). Catalysed by aldehyde dehydrogenase (NAD+): Reut_A1826, Reut_A1842, Reut_A1903, Reut_A1905, Reut_A2614, Reut_B3858, Reut_B4159, Reut_B4750, Reut_B5279, Reut_C6374.
  cis-3-Chloroallyl aldehyde <=> cis-3-Chloro-2-propene-1-ol. cis-3-Chloro-2-propene-1-ol + NAD+ <=> cis-3-Chloroallyl aldehyde + NADH + H+ (R05234, EC 1.1.1.1). Catalysed by S-(hydroxymethyl)glutathione dehydrogenase / alcohol dehydrogenase: Reut_B4000, Reut_B4833, Reut_B5201; alcohol dehydrogenase, propanol-preferring: Reut_B3677, Reut_B4710, Reut_C6082.
  2,5-Dichlorohydroquinone <=> 5-Chloro-2-hydroxy-p-benzoquinone. 2,5-Dichlorohydroquinone + FADH2 + Oxygen <=> 5-Chloro-2-hydroxy-p-benzoquinone + FAD + H2O + Cl- (R05446, EC 1.14.14.-). Catalysed by flavin reductase: Reut_A1584.
  Chloroacetic acid <=> Chloroacetaldehyde. Chloroacetaldehyde + NAD+ + H2O <=> Chloroacetic acid + NADH + H+ (R05286, EC 1.2.1.3). Catalysed by aldehyde dehydrogenase (NAD+): Reut_A1826, Reut_A1842, Reut_A1903, Reut_A1905, Reut_A2614, Reut_B3858, Reut_B4159, Reut_B4750, Reut_B5279, Reut_C6374.
  Chloroacetaldehyde <=> 2-Chloroethanol. 2-Chloroethanol + 2 Ferricytochrome c <=> Chloroacetaldehyde + 2 Ferrocytochrome c + 2 H+ (R05285, EC 1.1.2.8). Catalysed by alcohol dehydrogenase (cytochrome c): Reut_A1784.
  Chloroacetic acid <=> Glycolate. Chloroacetic acid + H2O <=> Glycolate + Hydrochloric acid (R05287, EC 3.8.1.2, 3.8.1.3). Catalysed by 2-haloacid dehalogenase: Reut_A1952, Reut_B5659, Reut_B5662; haloacetate dehalogenase: Reut_A0165.
  Adipyl-CoA <=> 5-Carboxy-2-pentenoyl-CoA. Adipyl-CoA + FAD <=> 5-Carboxy-2-pentenoyl-CoA + FADH2 (R06943, EC 1.3.99.-). Catalysed by acyl-CoA dehydrogenase: Reut_B3882, Reut_B5319, Reut_C6302.
  2-Chloromaleylacetate <=> 2-Maleylacetate. 2-Chloromaleylacetate + NADH <=> 2-Maleylacetate + NAD+ + Cl- (R05355, EC 1.3.1.32). Catalysed by maleylacetate reductase: Reut_A1589, Reut_B4129, Reut_B4694, Reut_D6463, Reut_D6471.
  2,4,5-Trichlorophenol <=> 2,5-Dichloro-p-benzoquinone. 2,4,5-Trichlorophenol + FADH2 + Oxygen <=> 2,5-Dichloro-p-benzoquinone + FAD + H2O + Cl- (R05447, EC 1.14.14.-). Catalysed by flavin reductase: Reut_A1584.
  Fluorene <=> Fluoren-9-ol. Fluorene + Oxygen + NADH + H+ <=> Fluoren-9-ol + NAD+ + H2O (R05422, EC 1.14.12.12, 1.14.12.-). Catalysed by naphthalene 1,2-dioxygenase ferredoxin component: Reut_B4721.
  3,6-Dichlorocatechol <=> 2,5-Dichloro-cis,cis-muconate. 3,6-Dichlorocatechol + Oxygen <=> 2,5-Dichloro-cis,cis-muconate (R05409, EC 1.13.11.-). Catalysed by chlorocatechol 1,2-dioxygenase: Reut_D6466, Reut_D6473.
  2,5-Dichloro-cis,cis-muconate <=> trans-2-Chloro-4-carboxymethylenebut-2-en-1,4-olide. trans-2-Chloro-4-carboxymethylenebut-2-en-1,4-olide + Hydrochloric acid <=> 2,5-Dichloro-cis,cis-muconate (R05392, EC 5.5.1.7). Catalysed by chloromuconate cycloisomerase: Reut_D6465, Reut_D6474.
  cis-2-Chloro-4-carboxymethylenebut-2-en-1,4-olide <=> 2-Chloromaleylacetate. cis-2-Chloro-4-carboxymethylenebut-2-en-1,4-olide + H2O <=> 2-Chloromaleylacetate (R05511, EC 3.1.1.45). Catalysed by carboxymethylenebutenolidase: Reut_A0875, Reut_A3180, Reut_B5577, Reut_B5771, Reut_C6316, Reut_C6385, Reut_D6464, Reut_D6472.
  4-Chlorophenol <=> 4-Chlorocatechol. 4-Chlorophenol + Oxygen + NADPH + H+ <=> 4-Chlorocatechol + NADP+ + H2O (R05441, EC 1.14.13.20). Catalysed by 2,4-dichlorophenol 6-monooxygenase: Reut_B4679, Reut_D6462, Reut_D6470.
  4-Chlorocatechol <=> 5-Chloro-2-hydroxymuconic semialdehyde. 4-Chlorocatechol + Oxygen <=> 5-Chloro-2-hydroxymuconic semialdehyde (R05406, EC 1.13.11.2). Catalysed by catechol 2,3-dioxygenase: Reut_B5687.
  D-Galactarate <=> 5-Dehydro-4-deoxy-D-glucarate. D-Galactarate <=> 5-Dehydro-4-deoxy-D-glucarate + H2O (R05608, EC 4.2.1.42). Catalysed by galactarate dehydratase: Reut_B3690; L-talarate/galactarate dehydratase: Reut_B4643.
  L-Allothreonine <=> Glycine. L-Allothreonine <=> Glycine + Acetaldehyde (R06171, EC 4.1.2.48). Catalysed by threonine aldolase: Reut_A0859.
  (R,R)-Tartaric acid <=> 2-Hydroxy-3-oxosuccinate. (R,R)-Tartaric acid + NAD+ <=> 2-Hydroxy-3-oxosuccinate + NADH + H+ (R06180, EC 1.1.1.93). Catalysed by tartrate dehydrogenase/decarboxylase / D-malate dehydrogenase: Reut_A0462, Reut_B4115, Reut_C5899.
  Anthracene <=> Anthracene-cis-1,2-dihydrodiol. Anthracene + Oxygen + NADH + H+ <=> Anthracene-cis-1,2-dihydrodiol + NAD+ (R07704, EC 1.14.12.12). Catalysed by naphthalene 1,2-dioxygenase ferredoxin component: Reut_B4721.
  2-Fluorobenzoate <=> 2-Fluorocyclohexadiene-cis,cis-1,2-diol-1-carboxylate. 2-Fluorobenzoate + NADH + H+ + Oxygen <=> 2-Fluorocyclohexadiene-cis,cis-1,2-diol-1-carboxylate + NAD+ (R08100, EC 1.14.12.10). Catalysed by benzoate/toluate 1,2-dioxygenase subunit alpha: Reut_B4403; benzoate/toluate 1,2-dioxygenase subunit beta: Reut_B4404; benzoate/toluate 1,2-dioxygenase reductase component: Reut_B4405.
  3-Fluorobenzoate <=> 5-Fluorocyclohexadiene-cis,cis-1,2-diol-1-carboxylate. 3-Fluorobenzoate + NADH + H+ + Oxygen <=> 5-Fluorocyclohexadiene-cis,cis-1,2-diol-1-carboxylate + NAD+ (R08109, EC 1.14.12.10). Catalysed by benzoate/toluate 1,2-dioxygenase subunit alpha: Reut_B4403; benzoate/toluate 1,2-dioxygenase subunit beta: Reut_B4404; benzoate/toluate 1,2-dioxygenase reductase component: Reut_B4405.
  5-Fluorocyclohexadiene-cis,cis-1,2-diol-1-carboxylate <=> 4-Fluorocatechol. 5-Fluorocyclohexadiene-cis,cis-1,2-diol-1-carboxylate + NAD+ <=> 4-Fluorocatechol + NADH + CO2 + H+ (R08112, EC 1.3.1.25). Catalysed by dihydroxycyclohexadiene carboxylate dehydrogenase: Reut_B4406.
  4-Fluorocatechol <=> 3-Fluoro-cis,cis-muconate. 4-Fluorocatechol + Oxygen <=> 3-Fluoro-cis,cis-muconate (R08115, EC 1.13.11.1). Catalysed by catechol 1,2-dioxygenase: Reut_A1705, Reut_B4402.
  3-Fluoro-cis,cis-muconate <=> 4-Fluoromuconolactone (R08116, EC 5.5.1.1). Catalysed by muconate cycloisomerase: Reut_A1689, Reut_B4400.
  4-Fluoromuconolactone <=> 2-Maleylacetate. 4-Fluoromuconolactone + H2O <=> 2-Maleylacetate + Hydrofluoric acid (R08121, EC 3.1.1.45). Catalysed by carboxymethylenebutenolidase: Reut_A0875, Reut_A3180, Reut_B5577, Reut_B5771, Reut_C6316, Reut_C6385, Reut_D6464, Reut_D6472.
  4-Fluorobenzoate <=> 4-Fluorocyclohexadiene-cis,cis-1,2-diol-1-carboxylate. 4-Fluorobenzoate + NADH + H+ + Oxygen <=> 4-Fluorocyclohexadiene-cis,cis-1,2-diol-1-carboxylate + NAD+ (R08110, EC 1.14.12.10). Catalysed by benzoate/toluate 1,2-dioxygenase subunit alpha: Reut_B4403; benzoate/toluate 1,2-dioxygenase subunit beta: Reut_B4404; benzoate/toluate 1,2-dioxygenase reductase component: Reut_B4405.
  4-Fluorocyclohexadiene-cis,cis-1,2-diol-1-carboxylate <=> 4-Fluorocatechol. 4-Fluorocyclohexadiene-cis,cis-1,2-diol-1-carboxylate + NAD+ <=> 4-Fluorocatechol + NADH + CO2 + H+ (R08113, EC 1.3.1.25). Catalysed by dihydroxycyclohexadiene carboxylate dehydrogenase: Reut_B4406.
  FADH2 <=> FAD. FADH2 + NAD+ <=> FAD + NADH + H+ (R09748, EC 1.5.1.36, 1.5.1.37). Catalysed by flavin reductase (NADH): Reut_B5770; flavin reductase: Reut_A1584.
  Reduced riboflavin <=> Riboflavin. Reduced riboflavin + NAD+ <=> Riboflavin + NADH + H+ (R09750, EC 1.5.1.36). Catalysed by flavin reductase (NADH): Reut_B5770.
  Biotin sulfoxide <=> Biotin. Biotin sulfoxide + NADPH + H+ <=> Biotin + NADP+ + H2O (R10127, EC 1.-.-.-). Catalysed by biotin/methionine sulfoxide reductase: Reut_B5717.
  2-Furoate <=> 2-Furoyl-CoA. ATP + 2-Furoate + CoA <=> AMP + Diphosphate + 2-Furoyl-CoA (R02986, EC 6.2.1.31). Catalysed by 2-furoate---CoA ligase: Reut_C5887.
  2-Furoyl-CoA <=> S-(5-Hydroxy-2-furoyl)-CoA. 2-Furoyl-CoA + Acceptor + H2O <=> S-(5-Hydroxy-2-furoyl)-CoA + Reduced acceptor (R02987, EC 1.3.99.8). Catalysed by 2-furoyl-CoA dehydrogenase large subunit: Reut_C5890; 2-furoyl-CoA dehydrogenase FAD binding subunit: Reut_C5889; 2-furoyl-CoA dehydrogenase 2Fe-2S iron sulfur subunit: Reut_C5888.
  2-Oxoglutaryl-CoA <=> 2-Oxoglutarate. 2-Oxoglutaryl-CoA + H2O <=> 2-Oxoglutarate + CoA (R10210). Catalysed by 2-oxoglutaroyl-CoA hydrolase: Reut_C5886.
  Propane-1,2-diol <=> Hydroxyacetone. Propane-1,2-diol + NAD+ <=> Hydroxyacetone + NADH + H+ (R10717, EC 1.1.1.6). Catalysed by glycerol dehydrogenase: Reut_B4570.
  (S)-2-Aminobutanoate <=> 2-Oxobutanoate. (S)-2-Aminobutanoate + 2-Oxoglutarate <=> 2-Oxobutanoate + L-Glutamate (R10991, EC 2.6.1.42). Catalysed by branched-chain amino acid aminotransferase: Reut_B4282.
  (S)-2-Aminobutanoate <=> gamma-L-Glutamyl-L-2-aminobutyrate. ATP + L-Glutamate + (S)-2-Aminobutanoate <=> ADP + Orthophosphate + gamma-L-Glutamyl-L-2-aminobutyrate (R10993, EC 6.3.2.2). Catalysed by glutamate---cysteine ligase: Reut_A0293.
  gamma-L-Glutamyl-L-2-aminobutyrate <=> Ophthalmate. ATP + gamma-L-Glutamyl-L-2-aminobutyrate + Glycine <=> ADP + Orthophosphate + Ophthalmate (R10994, EC 6.3.2.3). Catalysed by glutathione synthase: Reut_A0294.
  H. pylori KDO2-lipid IVA <=> Stearoyl-KDO2-lipid IVA. Octadecanoyl-[acyl-carrier protein] + H. pylori KDO2-lipid IVA <=> Stearoyl-KDO2-lipid IVA + Acyl-carrier protein (R12193, EC 2.3.1.-). Catalysed by Kdo2-lipid IVA lauroyltransferase/acyltransferase: Reut_A0199, Reut_A0200, Reut_A1946, Reut_B5725.
  Acyl-[acyl-carrier protein] <=> Acyl phosphate. Acyl-[acyl-carrier protein] + Orthophosphate <=> Acyl phosphate + Acyl-carrier protein (R12240, EC 2.3.1.274). Catalysed by phosphate acyltransferase: Reut_A2266.
  Acyl-[acyl-carrier protein] + Malonyl-[acyl-carrier protein] <=> 3-Oxoacyl-[acyl-carrier protein] + CO2 + Acyl-carrier protein (R02768, EC 2.3.1.179, 2.3.1.41). Catalysed by 3-oxoacyl-[acyl-carrier-protein] synthase I: Reut_B3927; 3-oxoacyl-[acyl-carrier-protein] synthase II: Reut_A2261.

Other genes on the map
  Reut_A2041: Cytochrome c oxidase cbb3-type, subunit I [K00404; EC 7.1.1.9]
  Reut_A2040: Cytochrome C oxidase, mono-heme subunit/FixO [K00405]
  Reut_A2038: Cytochrome c oxidase cbb3-type, subunit III [K00406]
  Reut_A2039: cytochrome C oxidase subunit [K00407]
  Reut_A3093: Ubiquinol-cytochrome c reductase, iron-sulfur subunit [K00411; EC 7.1.1.8]
  Reut_A3092: Cytochrome b/b6, N-terminal [K00412]
  Reut_A3091: Cytochrome c1 [K00413]
  Reut_A2738: Fatty acid desaturase [K00507; EC 1.14.19.1]
  Reut_A1185: ATPase, E1-E2 type [K01535; EC 7.1.2.1]
  Reut_A1514: Nuclear transport factor 2 [K01822; EC 5.3.3.1]
  Reut_A3352: H+-transporting two-sector ATPase, A subunit [K02108]
  Reut_A3350: ATP synthase F0 subcomplex B subunit [K02109]
  Reut_A3351: ATP synthase F0, C subunit [K02110]
  Reut_A3348: ATP synthase F1 subcomplex alpha subunit [K02111; EC 7.1.2.2, 7.2.2.1]
  Reut_A3346: ATP synthase F1 subcomplex beta subunit [K02112; EC 7.1.2.2, 7.2.2.1]
  Reut_A3349: ATP synthase F1 subcomplex delta subunit [K02113]
  Reut_A3345: ATP synthase F1 subcomplex epsilon subunit [K02114]
  Reut_A3347: ATP synthase F1 subcomplex gamma subunit [K02115]
  Reut_A0316: Cytochrome c oxidase assembly protein CtaG/Cox11 [K02258]
  Reut_A0315: Cytochrome-c oxidase [K02274; EC 7.1.1.9]
  Reut_B3633: Cytochrome-c oxidase [K02274; EC 7.1.1.9]
  Reut_B4436: Cytochrome-c oxidase [K02274; EC 7.1.1.9]
  Reut_A0314: Cytochrome c oxidase, subunit II:Cytochrome c, class I:Cytochrome C oxidase subunit II, transmembrane region [K02275; EC 7.1.1.9]
  Reut_B3632: Cytochrome c oxidase, subunit II:Cytochrome c, class I [K02275; EC 7.1.1.9]
  Reut_B4253: Cytochrome c oxidase, subunit II [K02275; EC 7.1.1.9]
  Reut_B4435: Cytochrome c oxidase, subunit II:Cytochrome c, class I:Cytochrome C oxidase subunit II, transmembrane region [K02275; EC 7.1.1.9]
  Reut_A0318: Cytochrome c oxidase, subunit III [K02276; EC 7.1.1.9]
  Reut_B3634: cytochrome c oxidase subunit III [K02276; EC 7.1.1.9]
  Reut_B3635: probable cytochrome-C oxidase subunit III oxidoreductase protein [K02276; EC 7.1.1.9]
  Reut_B4437: cytochrome c oxidase, subunit III [K02276; EC 7.1.1.9]
  Reut_B3636: conserved hypothetical transmembrane protein [K02277; EC 7.1.1.9]
  Reut_B4438: Caa(3)-type oxidase, subunit IV [K02277; EC 7.1.1.9]
  Reut_A0984: cytochrome bo3 quinol oxidase subunit 3 [K02299]
  Reut_B4577: cytochrome bo3 quinol oxidase subunit 3 [K02299]
  Reut_B4892: cytochrome bo3 quinol oxidase subunit 3 [K02299]
  Reut_A0985: cytochrome bo3 quinol oxidase subunit 4 [K02300]
  Reut_B4576: cytochrome bo3 quinol oxidase subunit 4 [K02300]
  Reut_B4893: cytochrome bo3 quinol oxidase subunit 4 [K02300]
  Reut_A0746: Lipopolysaccharide heptosyltransferase I [K02841; EC 2.4.99.23]
  Reut_A0545: Lipopolysaccharide heptosyltransferase II [K02843; EC 2.4.99.24]
  Reut_A2985: peptidoglycan synthetase FtsI [K03587; EC 3.4.16.4]
  Reut_A2854: Monofunctional biosynthetic peptidoglycan transglycosylase [K03814; EC 2.4.99.28]
  Reut_A0874: NADH dehydrogenase [K03885; EC 1.6.5.9]
  Reut_B4838: NADH dehydrogenase [K03885; EC 1.6.5.9]
  Reut_A1773: Glycosyl transferase, family 51:Penicillin-binding protein, transpeptidase [K05366; EC 2.4.99.28, 3.4.16.4]
  Reut_A3136: Penicillin-binding protein 1A [K05366; EC 2.4.99.28, 3.4.16.4]
  Reut_B3673: Penicillin-binding protein 1A [K05366; EC 2.4.99.28, 3.4.16.4]
  Reut_B4875: Peptidoglycan glycosyltransferase [K05366; EC 2.4.99.28, 3.4.16.4]
  Reut_A3383: Penicillin-binding protein 1C [K05367; EC 2.4.99.28]
  Reut_A0079: cell elongation-specific peptidoglycan D,D-transpeptidase [K05515; EC 3.4.16.4]
  Reut_A0280: penicillin-binding protein 6, Serine peptidase, MEROPS family S11 [K07258; EC 3.4.16.4]
  Reut_A0564: D-Ala-D-Ala carboxypeptidase PBP3, Serine peptidase, MEROPS family S13 [K07259; EC 3.4.16.4, 3.4.21.-]
  Reut_A1783: Cytochrome c, class I [K08738]
  Reut_A3256: Cytochrome c, class I [K08738]
  Reut_B3480: Cytochrome c, class I [K08738]
  Reut_B5011: Cytochrome c, class I [K08738]
  Reut_B5058: conserved hypothetical protein [K24843]
  Reut_A1661: L-lactate dehydrogenase (cytochrome) [K29125; EC 1.1.5.15]

Modules complete in this genome
  Valine/isoleucine biosynthesis, pyruvate => valine / 2-oxobutanoate => isoleucine (M00019)
  Serine biosynthesis, glycerate-3P => serine (M00020)
  Cysteine biosynthesis, serine => cysteine (M00021)
  Shikimate pathway, phosphoenolpyruvate + erythrose-4P => chorismate (M00022)
  Tryptophan biosynthesis, chorismate => tryptophan (M00023)
  Phenylalanine biosynthesis, chorismate => phenylpyruvate => phenylalanine (M00024)
  Tyrosine biosynthesis, chorismate => HPP => tyrosine (M00025)
  GABA (gamma-Aminobutyrate) shunt (M00027)
  Tetrahydrofolate biosynthesis, GTP => THF (M00126)
  Histidine biosynthesis, PRPP => histidine (M00026)
  Ornithine biosynthesis, glutamate => ornithine (M00028)
  De novo purine biosynthesis, PRPP + glutamine => IMP (M00048)
  Adenine ribonucleotide biosynthesis, IMP => ADP,ATP (M00049)
  Guanine ribonucleotide biosynthesis, IMP => GDP,GTP (M00050)
  Pyrimidine ribonucleotide biosynthesis, UMP => UDP/UTP,CDP/CTP (M00052)
  Cytochrome c oxidase, cbb3-type (M00156)
  Deoxyribonucleotide biosynthesis, ADP/GDP/CDP/UDP => dATP/dGTP/dCTP/dUTP (M00053)
  Leucine degradation, leucine => acetoacetate + acetyl-CoA (M00036)
  beta-Oxidation, acyl-CoA synthesis (M00086)
  ADP-LDmanHep biosynthesis, sedoheptulose-7P => ADP-LDmanHep (M00064)
  Tyrosine degradation, tyrosine => homogentisate (M00044)
  Histidine degradation, histidine => N-formiminoglutamate => glutamate (M00045)
  NADH:quinone oxidoreductase, prokaryotes (M00144)
  Succinate dehydrogenase, prokaryotes (M00149)
  Citrate cycle, first carbon oxidation, oxaloacetate => 2-oxoglutarate (M00010)
  Citrate cycle, second carbon oxidation, 2-oxoglutarate => oxaloacetate (M00011)
  Glyoxylate cycle (M00012)
  Glycolysis, core module involving three-carbon compounds (M00002)
  Gluconeogenesis, oxaloacetate => fructose-6P (M00003)
  PRPP biosynthesis, ribose-5P => PRPP (M00005)
  NAD biosynthesis, aspartate => quinolinate => NAD (M00115)
  Glutathione biosynthesis, glutamate => glutathione (M00118)
  Pentose phosphate pathway, non-oxidative phase, fructose-6P => ribose-5P (M00007)
  Entner-Doudoroff pathway, glucose-6P => glyceraldehyde-3P + pyruvate (M00008)
  Citrate cycle (TCA cycle, Krebs cycle) (M00009)
  Proline biosynthesis, glutamate => proline (M00015)
  Lysine biosynthesis, succinyl-DAP pathway, aspartate => lysine (M00016)
  Threonine biosynthesis, aspartate => homoserine => threonine (M00018)
  Coenzyme A biosynthesis, pantothenate => CoA (M00120)
  Heme biosynthesis, plants and bacteria, glutamate => heme (M00121)
  Cobalamin biosynthesis, cobyrinate a,c-diamide => cobalamin (M00122)
  Biotin biosynthesis, pimeloyl-ACP/CoA => biotin (M00123)
  Assimilatory sulfate reduction, sulfate => H2S (M00176)
  Trans-cinnamate degradation, trans-cinnamate => acetyl-CoA (M00545)
  Cytochrome bc1 complex respiratory unit (M00151)
  Cytochrome c oxidase, prokaryotes (M00155)
  Benzene degradation, benzene => catechol (M00548)
  UDP-Glc biosynthesis, Glc => UDP-Glc (M00549)
  Betaine biosynthesis, choline => betaine (M00555)
  Glycine cleavage system (M00621)
  Cytochrome o ubiquinol oxidase (M00417)
  Dissimilatory nitrate reduction, nitrate => ammonia (M00530)
  Benzoate degradation, benzoate => catechol / methylbenzoate => methylcatechol (M00551)
  Sulfur oxidation, SOX system, thiosulfate => sulfate (M00595)
  Nicotinate degradation, nicotinate => fumarate (M00622)
  Catechol ortho-cleavage, catechol => 3-oxoadipate (M00568)
  Isoleucine biosynthesis, threonine => 2-oxobutanoate => isoleucine (M00570)
  Catechol meta-cleavage, catechol => acetyl-CoA / 4-methylcatechol => propanoyl-CoA (M00569)
  F-type ATPase, prokaryotes and chloroplasts (M00157)
  Phosphate acetyltransferase-acetate kinase pathway, acetyl-CoA => acetate (M00579)
  Leucine biosynthesis, 2-oxoisovalerate => 2-oxoisocaproate (M00432)
  Fatty acid biosynthesis, initiation (M00082)
  Fatty acid biosynthesis, elongation (M00083)
  CAM (Crassulacean acid metabolism), dark (M00168)
  Pyruvate oxidation, pyruvate => acetyl-CoA (M00307)
  beta-Oxidation (M00087)
  Phosphatidylethanolamine (PE) biosynthesis, PA => PS => PE (M00093)
  Arginine biosynthesis, ornithine => arginine (M00844)
  dTDP-L-Rha biosynthesis, Glc-1P => dTDP-L-Rha (M00793)
  Lipoic acid biosynthesis, plants and bacteria, octanoyl-ACP => dihydrolipoyl-E2/H (M00881)
  Molybdenum cofactor biosynthesis, GTP => molybdenum cofactor (M00880)
  Pyrimidine deoxyribonucleotide biosynthesis, UDP => dTTP (M00938)
  Betaine degradation, bacteria, betaine => pyruvate (M00975)
  Proline degradation, proline => glutamate (M00970)
  Guanine ribonucleotide degradation, GMP => Urate (M00959)
  UDP-GlcNAc biosynthesis, prokaryotes, Fru-6P => UDP-GlcNAc (M00909)
  Adenine ribonucleotide degradation, AMP => Urate (M00958)
  Ubiquinone biosynthesis, O2-independent, prokaryotes, chorismate (+ polyprenyl-PP) => ubiquinol (M00989)
  UDP-MurNAc biosynthesis, Fru-6P => UDP-MurNAc (M00995)
  GDP-DDmanHep biosynthesis, sedoheptulose-7P => GDP-DDmanHep (M01028)
  UDP-GalNAcA biosynthesis, UDP-GlcNAc => UDP-GalNAcA (M01036)
  PreQ1 biosynthesis, GTP => 7-Aminomethyl-7-deazaguanine (M00988)
  UDP-GlcA/GalA biosynthesis, UDP-Glc => UDP-GlcA => UDP-GalA (M00999)
  UDP-MurNAc biosynthesis, anhMurNAc => UDP-MurNAc (M00996)
  Sulfide oxidation, sulfide => sulfur (M00985)
  Methylcitrate cycle (M00982)
